BIFIDOSHUNT2 in an organism or community that the file does not name
Subsystem of Scybalousia_sp900543675_corn_gapFilled_adapted (ParkinsonLab/Chicken_microbiome), a genome-scale metabolic model of an organism or community that the file does not name. It holds 27 reactions and 8 genes.
The model file names no subsystems; reactions are grouped by the subsystem or pathway that their identifiers have in BiGG, VMH, KEGG or MetaCyc, so a group may be only a fragment of its pathway.

1. ATP:acetate phosphotransferase, EC 2.7.2.1
   ATP + Acetate <-> ADP + Acetylphosphate  (cytosol)
   Genes: k141_363_3109_1940

2. 2-phospho-D-glycerate hydro-lyase (phosphoenolpyruvate-forming), EC 4.2.1.11
   2-Phospho-D-glycerate <-> H2O + Phosphoenolpyruvate  (cytosol)
   Genes: k141_334_3498_2287

3. ATP:pyruvate 2-O-phosphotransferase, EC 2.7.1.40
   H+ + ADP + Phosphoenolpyruvate -> ATP + Pyruvate  (cytosol)
   Genes: k141_637_10565_9168

4. GTP:pyruvate 2-O-phosphotransferase, EC 2.7.1.40
   H+ + Phosphoenolpyruvate + GDP -> Pyruvate + GTP  (cytosol)
   Genes: k141_637_10565_9168

5. CTP:pyruvate 2-O-phosphotransferase, EC 2.7.1.40
   H+ + Phosphoenolpyruvate + CDP -> Pyruvate + CTP  (cytosol)
   Genes: k141_637_10565_9168

6. UTP:pyruvate 2-O-phosphotransferase, EC 2.7.1.40
   H+ + Phosphoenolpyruvate + UDP -> Pyruvate + UTP  (cytosol)
   Genes: k141_637_10565_9168

7. ITP:pyruvate 2-O-phosphotransferase, EC 2.7.1.40
   H+ + Phosphoenolpyruvate + IDP -> Pyruvate + ITP  (cytosol)
   Genes: k141_637_10565_9168

8. dATP:pyruvate 2-O-phosphotransferase, EC 2.7.1.40
   H+ + Phosphoenolpyruvate + dADP -> Pyruvate + dATP  (cytosol)
   Genes: k141_637_10565_9168

9. dGTP:pyruvate 2-O-phosphotransferase, EC 2.7.1.40
   H+ + Phosphoenolpyruvate + dGDP -> Pyruvate + dGTP  (cytosol)
   Genes: k141_637_10565_9168

10. NTP:pyruvate O2-phosphotransferase, EC 2.7.1.40
   H+ + Phosphoenolpyruvate + NDP -> Pyruvate + NTP  (cytosol)
   Genes: k141_637_10565_9168

11. D-glucose-6-phosphate aldose-ketose-isomerase, EC 5.3.1.9
   D-glucose-6-phosphate <-> D-fructose-6-phosphate  (cytosol)
   Genes: k141_747_4523_3357

12. D-Fructose 6-phosphate:D-glyceraldehyde-3-phosphate glycolaldehyde transferase, EC 2.2.1.1
   D-fructose-6-phosphate + Glyceraldehyde3-phosphate <-> D-Xylulose5-phosphate + D-Erythrose4-phosphate  (cytosol)
   Genes: k141_424_5701_3752

13. Sedoheptulose-7-phosphate:D-glyceraldehyde-3-phosphate glycolaldehyde transferase, EC 2.2.1.1
   Glyceraldehyde3-phosphate + Sedoheptulose7-phosphate <-> ribose-5-phosphate + D-Xylulose5-phosphate  (cytosol)
   Genes: k141_424_5701_3752

14. sedoheptulose-7-phosphate:D-glyceraldehyde-3-phosphate glycolaldehydetransferase, EC 2.2.1.1
   ribose-5-phosphate + Aminofructose 6-phosphate <-> Sedoheptulose7-phosphate + Iminoerythrose 4-phosphate  (cytosol)
   Genes: k141_424_5701_3752

15. D-Sedoheptulose-7-phosphate:thiamin diphosphate glycolaldehydetransferase, EC 2.2.1.1
   Sedoheptulose7-phosphate + TPP <-> ribose-5-phosphate + 2-(1,2-Dihydroxyethyl)-TPP  (cytosol)
   Genes: k141_424_5701_3752

16. D-xylulose-5-phosphate:thiamin diphosphate glycolaldehydetransferase, EC 2.2.1.1
   D-Xylulose5-phosphate + TPP <-> Glyceraldehyde3-phosphate + 2-(1,2-Dihydroxyethyl)-TPP  (cytosol)
   Genes: k141_424_5701_3752

17. D-Glyceraldehyde-3-phosphate:NAD+ oxidoreductase(phosphorylating), EC 1.2.1.12
   Phosphate + NAD + Glyceraldehyde3-phosphate <-> H+ + NADH + 1,3-Bisphospho-D-glycerate  (cytosol)
   Genes: k141_473_6720_5716

18. ATP:3-phospho-D-glycerate 1-phosphotransferase, EC 2.7.2.3
   ATP + 3-Phosphoglycerate <-> ADP + 1,3-Bisphospho-D-glycerate  (cytosol)
   Genes: k141_473_5605_4433

19. Sedoheptulose-7-phosphate:D-glyceraldehyde-3-phosphate glycolaldehyde transferase, EC 2.2.1.1
   Glyceraldehyde3-phosphate + Sedoheptulose7-phosphate <-> D-Xylulose5-phosphate + alpha-D-Ribose 5-phosphate  (cytosol)
   Genes: k141_424_5701_3752

20. beta-D-Fructose 6-phosphate:D-glyceraldehyde-3-phosphate glycolaldehyde transferase, EC 2.2.1.1
   Glyceraldehyde3-phosphate + 6-O-phosphonato-beta-D-fructofuranose <-> D-Xylulose5-phosphate + D-Erythrose4-phosphate  (cytosol)
   Genes: k141_424_5701_3752

21. sedoheptulose-7-phosphate:D-glyceraldehyde-3-phosphate glycolaldehydetransferase, EC 2.2.1.1
   Aminofructose 6-phosphate + alpha-D-Ribose 5-phosphate <-> Sedoheptulose7-phosphate + Iminoerythrose 4-phosphate  (cytosol)
   Genes: k141_424_5701_3752

22. D-Sedoheptulose-7-phosphate:thiamin diphosphate glycolaldehydetransferase, EC 2.2.1.1
   Sedoheptulose7-phosphate + TPP <-> 2-(1,2-Dihydroxyethyl)-TPP + alpha-D-Ribose 5-phosphate  (cytosol)
   Genes: k141_424_5701_3752

23. beta-D-Glucose 6-phosphate ketol-isomerase, EC 5.3.1.9
   beta-D-Glucose 6-phosphate <-> D-fructose-6-phosphate  (cytosol)
   Genes: k141_747_4523_3357

24. 2-Phospho-D-glycerate 2,3-phosphomutase, EC 5.4.2.12
   2-Phospho-D-glycerate <-> 3-Phosphoglycerate  (cytosol)
   Genes: k141_782_34867_33365

25. alpha-D-Glucose 6-phosphate ketol-isomerase, EC 5.3.1.9
   D-glucose-6-phosphate <-> beta-D-Glucose 6-phosphate  (cytosol)
   Genes: k141_747_4523_3357

26. 3-Phospho-D-erythronate hydro-lyase, EC 4.2.1.11
   3-Phospho-D-erythronate <-> H2O + Phosphoenol-4-deoxy-3-tetrulosonate  (cytosol)
   Genes: k141_334_3498_2287

27. alpha-D-Glucose 6-phosphate ketol-isomerase, EC 5.3.1.9
   6-O-phosphonato-alpha-D-glucopyranose <-> 6-O-phosphonato-beta-D-fructofuranose  (cytosol)
   Genes: k141_747_4523_3357

Genes: k141_637_10565_9168, k141_363_3109_1940, k141_334_3498_2287, k141_747_4523_3357, k141_473_6720_5716, k141_424_5701_3752, k141_473_5605_4433, k141_782_34867_33365